Energy metabolism or Microbial metabolism in diverse environments or Sulfur metabolism in an organism or community that the file does not name
Subsystem of Supplementary File S3 iTery101_v2 Genome Scale Reconstruction (boylelab/Joseph-Gardner-Dissertation), a genome-scale metabolic model of an organism or community that the file does not name. It holds 3 reactions and 2 genes.

1. adenosine 3',5'-bisphosphate,sulfite:oxidized-thioredoxin oxidoreductase, EC 1.8.4.8
   Thioredoxin_reduced + 3-phosphoadenylylsulfate → Thioredoxin_oxidized + Sulfite + Adenosine_3-5-bisphosphate + 2 H+  (cytosol)
   Genes: Tery_2837

2. Hydrogen-sulfide:ferredoxin oxidoreductase, EC 1.8.7.1
   6 Reduced_ferredoxin + Sulfite + 7 H+ ⇌ Hydrogen_sulfide + 3 H2O + 6 Oxidized_ferredoxin  (cytosol)
   Genes: Tery_3544

3. Phosphoadenosine phosphosulfate reductase, EC 1.8.4.8
   3 NADPH + Sulfite + 5 H+ → Hydrogen_sulfide + 3 NADP+ + 3 H2O  (cytosol)
   Genes: Tery_2837